A KEGG organism pathway
Organism: Shewanella sp. MR-7 (Prokaryotes > Bacteria > other Gammaproteobacteria > Shewanella)
Genes are placed on KEGG's reference pathway by orthology. The organism may not use every step.
Only part of this genome's gene assignments is listed here.

Reactions
  5-Fluoromuconolactone => 2-Maleylacetate. 5-Fluoromuconolactone + H2O <=> 2-Maleylacetate + Hydrofluoric acid (R08120, EC 3.1.1.45). Catalysed by carboxymethylenebutenolidase: Shewmr7_3190, Shewmr7_3217.
  4-Fluoromuconolactone => 2-Maleylacetate. 4-Fluoromuconolactone + H2O <=> 2-Maleylacetate + Hydrofluoric acid (R08121, EC 3.1.1.45). Catalysed by carboxymethylenebutenolidase: Shewmr7_3190, Shewmr7_3217.

The pathway described above: Fluorobenzoate degradation - Shewanella sp. MR-7
KEGG pathway shm00364
Class: Metabolism > Xenobiotics biodegradation and metabolism
